EcscoGEM (Sco-GEM): Reactions with no subsystem (part 7 of 31)
Organism: Streptomyces coelicolor A3(2)
6938 reactions and 1437 genes.

1153. pyruvate dehydrogenase (No1)
   5.7156e-07 prot_Q9RD26 + pmet_PDH + 5.7156e-07 prot_Q9K3H0 + 5.7156e-07 prot_Q9K3H1 + 5.7156e-07 prot_Q9K3H2 + 5.7156e-07 prot_Q9S2Q3 → Acetyl-CoA + CO2 + NADH  (cytoplasm)
   Genes: SCO1269 and SCO1270 and SCO2183 and SCO0884 and SCO1268

1154. pyruvate dehydrogenase (No2)
   5.7156e-07 prot_Q9RD26 + 5.7156e-07 prot_Q9FC63 + pmet_PDH + 5.7156e-07 prot_Q9K3H0 + 5.7156e-07 prot_Q9K3H1 + 5.7156e-07 prot_Q9S2Q3 → Acetyl-CoA + CO2 + NADH  (cytoplasm)
   Genes: SCO1269 and SCO1270 and SCO2183 and SCO0884 and SCO7123

1155. pyruvate dehydrogenase (No3)
   5.7156e-07 prot_Q9RD26 + 5.7156e-07 prot_Q9S2Q5 + pmet_PDH + 5.7156e-07 prot_Q9K3H0 + 5.7156e-07 prot_Q9K3H1 + 5.7156e-07 prot_Q9S2Q3 → Acetyl-CoA + CO2 + NADH  (cytoplasm)
   Genes: SCO1269 and SCO1270 and SCO2183 and SCO0884 and SCO2181

1156. pyruvate dehydrogenase (No4)
   5.7156e-07 prot_Q9S2Q6 + pmet_PDH + 5.7156e-07 prot_Q9K3H0 + 5.7156e-07 prot_Q9K3H1 + 5.7156e-07 prot_Q9K3H2 + 5.7156e-07 prot_Q9S2Q3 → Acetyl-CoA + CO2 + NADH  (cytoplasm)
   Genes: SCO1269 and SCO1270 and SCO2183 and SCO2180 and SCO1268

1157. pyruvate dehydrogenase (No5)
   5.7156e-07 prot_Q9S2Q6 + 5.7156e-07 prot_Q9FC63 + pmet_PDH + 5.7156e-07 prot_Q9K3H0 + 5.7156e-07 prot_Q9K3H1 + 5.7156e-07 prot_Q9S2Q3 → Acetyl-CoA + CO2 + NADH  (cytoplasm)
   Genes: SCO1269 and SCO1270 and SCO2183 and SCO2180 and SCO7123

1158. pyruvate dehydrogenase (No6)
   5.7156e-07 prot_Q9S2Q5 + 5.7156e-07 prot_Q9S2Q6 + pmet_PDH + 5.7156e-07 prot_Q9K3H0 + 5.7156e-07 prot_Q9K3H1 + 5.7156e-07 prot_Q9S2Q3 → Acetyl-CoA + CO2 + NADH  (cytoplasm)
   Genes: SCO1269 and SCO1270 and SCO2183 and SCO2180 and SCO2181

1159. pyruvate dehydrogenase (No7)
   5.7156e-07 prot_Q9EWF0 + pmet_PDH + 5.7156e-07 prot_Q9K3H0 + 5.7156e-07 prot_Q9K3H1 + 5.7156e-07 prot_Q9K3H2 + 5.7156e-07 prot_Q9S2Q3 → Acetyl-CoA + CO2 + NADH  (cytoplasm)
   Genes: SCO1269 and SCO1270 and SCO2183 and SCO4919 and SCO1268

1160. pyruvate dehydrogenase (No8)
   5.7156e-07 prot_Q9EWF0 + 5.7156e-07 prot_Q9FC63 + pmet_PDH + 5.7156e-07 prot_Q9K3H0 + 5.7156e-07 prot_Q9K3H1 + 5.7156e-07 prot_Q9S2Q3 → Acetyl-CoA + CO2 + NADH  (cytoplasm)
   Genes: SCO1269 and SCO1270 and SCO2183 and SCO4919 and SCO7123

1161. pyruvate dehydrogenase (No9)
   5.7156e-07 prot_Q9S2Q5 + 5.7156e-07 prot_Q9EWF0 + pmet_PDH + 5.7156e-07 prot_Q9K3H0 + 5.7156e-07 prot_Q9K3H1 + 5.7156e-07 prot_Q9S2Q3 → Acetyl-CoA + CO2 + NADH  (cytoplasm)
   Genes: SCO1269 and SCO1270 and SCO2183 and SCO4919 and SCO2181

1162. pyruvate dehydrogenase (No10)
   5.7156e-07 prot_Q9RD26 + pmet_PDH + 5.7156e-07 prot_Q9K3H0 + 5.7156e-07 prot_Q9K3H1 + 5.7156e-07 prot_Q9K3H2 + 5.7156e-07 prot_Q9KY19 → Acetyl-CoA + CO2 + NADH  (cytoplasm)
   Genes: SCO1269 and SCO1270 and SCO2371 and SCO0884 and SCO1268

1163. pyruvate dehydrogenase (No11)
   5.7156e-07 prot_Q9RD26 + 5.7156e-07 prot_Q9FC63 + pmet_PDH + 5.7156e-07 prot_Q9K3H0 + 5.7156e-07 prot_Q9K3H1 + 5.7156e-07 prot_Q9KY19 → Acetyl-CoA + CO2 + NADH  (cytoplasm)
   Genes: SCO1269 and SCO1270 and SCO2371 and SCO0884 and SCO7123

1164. pyruvate dehydrogenase (No12)
   5.7156e-07 prot_Q9RD26 + 5.7156e-07 prot_Q9S2Q5 + pmet_PDH + 5.7156e-07 prot_Q9K3H0 + 5.7156e-07 prot_Q9K3H1 + 5.7156e-07 prot_Q9KY19 → Acetyl-CoA + CO2 + NADH  (cytoplasm)
   Genes: SCO1269 and SCO1270 and SCO2371 and SCO0884 and SCO2181

1165. pyruvate dehydrogenase (No13)
   5.7156e-07 prot_Q9S2Q6 + pmet_PDH + 5.7156e-07 prot_Q9K3H0 + 5.7156e-07 prot_Q9K3H1 + 5.7156e-07 prot_Q9K3H2 + 5.7156e-07 prot_Q9KY19 → Acetyl-CoA + CO2 + NADH  (cytoplasm)
   Genes: SCO1269 and SCO1270 and SCO2371 and SCO2180 and SCO1268

1166. pyruvate dehydrogenase (No14)
   5.7156e-07 prot_Q9S2Q6 + 5.7156e-07 prot_Q9FC63 + pmet_PDH + 5.7156e-07 prot_Q9K3H0 + 5.7156e-07 prot_Q9K3H1 + 5.7156e-07 prot_Q9KY19 → Acetyl-CoA + CO2 + NADH  (cytoplasm)
   Genes: SCO1269 and SCO1270 and SCO2371 and SCO2180 and SCO7123

1167. pyruvate dehydrogenase (No15)
   5.7156e-07 prot_Q9S2Q5 + 5.7156e-07 prot_Q9S2Q6 + pmet_PDH + 5.7156e-07 prot_Q9K3H0 + 5.7156e-07 prot_Q9K3H1 + 5.7156e-07 prot_Q9KY19 → Acetyl-CoA + CO2 + NADH  (cytoplasm)
   Genes: SCO1269 and SCO1270 and SCO2371 and SCO2180 and SCO2181

1168. pyruvate dehydrogenase (No16)
   5.7156e-07 prot_Q9EWF0 + pmet_PDH + 5.7156e-07 prot_Q9K3H0 + 5.7156e-07 prot_Q9K3H1 + 5.7156e-07 prot_Q9K3H2 + 5.7156e-07 prot_Q9KY19 → Acetyl-CoA + CO2 + NADH  (cytoplasm)
   Genes: SCO1269 and SCO1270 and SCO2371 and SCO4919 and SCO1268

1169. pyruvate dehydrogenase (No17)
   5.7156e-07 prot_Q9EWF0 + 5.7156e-07 prot_Q9FC63 + pmet_PDH + 5.7156e-07 prot_Q9K3H0 + 5.7156e-07 prot_Q9K3H1 + 5.7156e-07 prot_Q9KY19 → Acetyl-CoA + CO2 + NADH  (cytoplasm)
   Genes: SCO1269 and SCO1270 and SCO2371 and SCO4919 and SCO7123

1170. pyruvate dehydrogenase (No18)
   5.7156e-07 prot_Q9S2Q5 + 5.7156e-07 prot_Q9EWF0 + pmet_PDH + 5.7156e-07 prot_Q9K3H0 + 5.7156e-07 prot_Q9K3H1 + 5.7156e-07 prot_Q9KY19 → Acetyl-CoA + CO2 + NADH  (cytoplasm)
   Genes: SCO1269 and SCO1270 and SCO2371 and SCO4919 and SCO2181

1171. pyruvate dehydrogenase (No19)
   5.7156e-07 prot_Q9RD26 + pmet_PDH + 5.7156e-07 prot_Q9K3H0 + 5.7156e-07 prot_Q9K3H1 + 5.7156e-07 prot_Q9K3H2 + 5.7156e-07 prot_Q9FC62 → Acetyl-CoA + CO2 + NADH  (cytoplasm)
   Genes: SCO1269 and SCO1270 and SCO7124 and SCO0884 and SCO1268

1172. pyruvate dehydrogenase (No20)
   5.7156e-07 prot_Q9RD26 + 5.7156e-07 prot_Q9FC63 + pmet_PDH + 5.7156e-07 prot_Q9K3H0 + 5.7156e-07 prot_Q9K3H1 + 5.7156e-07 prot_Q9FC62 → Acetyl-CoA + CO2 + NADH  (cytoplasm)
   Genes: SCO1269 and SCO1270 and SCO7124 and SCO0884 and SCO7123

1173. pyruvate dehydrogenase (No21)
   5.7156e-07 prot_Q9RD26 + 5.7156e-07 prot_Q9S2Q5 + pmet_PDH + 5.7156e-07 prot_Q9K3H0 + 5.7156e-07 prot_Q9K3H1 + 5.7156e-07 prot_Q9FC62 → Acetyl-CoA + CO2 + NADH  (cytoplasm)
   Genes: SCO1269 and SCO1270 and SCO7124 and SCO0884 and SCO2181

1174. pyruvate dehydrogenase (No22)
   5.7156e-07 prot_Q9S2Q6 + pmet_PDH + 5.7156e-07 prot_Q9K3H0 + 5.7156e-07 prot_Q9K3H1 + 5.7156e-07 prot_Q9K3H2 + 5.7156e-07 prot_Q9FC62 → Acetyl-CoA + CO2 + NADH  (cytoplasm)
   Genes: SCO1269 and SCO1270 and SCO7124 and SCO2180 and SCO1268

1175. pyruvate dehydrogenase (No23)
   5.7156e-07 prot_Q9S2Q6 + 5.7156e-07 prot_Q9FC63 + pmet_PDH + 5.7156e-07 prot_Q9K3H0 + 5.7156e-07 prot_Q9K3H1 + 5.7156e-07 prot_Q9FC62 → Acetyl-CoA + CO2 + NADH  (cytoplasm)
   Genes: SCO1269 and SCO1270 and SCO7124 and SCO2180 and SCO7123

1176. pyruvate dehydrogenase (No24)
   5.7156e-07 prot_Q9S2Q5 + 5.7156e-07 prot_Q9S2Q6 + pmet_PDH + 5.7156e-07 prot_Q9K3H0 + 5.7156e-07 prot_Q9K3H1 + 5.7156e-07 prot_Q9FC62 → Acetyl-CoA + CO2 + NADH  (cytoplasm)
   Genes: SCO1269 and SCO1270 and SCO7124 and SCO2180 and SCO2181

1177. pyruvate dehydrogenase (No25)
   5.7156e-07 prot_Q9EWF0 + pmet_PDH + 5.7156e-07 prot_Q9K3H0 + 5.7156e-07 prot_Q9K3H1 + 5.7156e-07 prot_Q9K3H2 + 5.7156e-07 prot_Q9FC62 → Acetyl-CoA + CO2 + NADH  (cytoplasm)
   Genes: SCO1269 and SCO1270 and SCO7124 and SCO4919 and SCO1268

1178. pyruvate dehydrogenase (No26)
   5.7156e-07 prot_Q9EWF0 + 5.7156e-07 prot_Q9FC63 + pmet_PDH + 5.7156e-07 prot_Q9K3H0 + 5.7156e-07 prot_Q9K3H1 + 5.7156e-07 prot_Q9FC62 → Acetyl-CoA + CO2 + NADH  (cytoplasm)
   Genes: SCO1269 and SCO1270 and SCO7124 and SCO4919 and SCO7123

1179. pyruvate dehydrogenase (No27)
   5.7156e-07 prot_Q9S2Q5 + 5.7156e-07 prot_Q9EWF0 + pmet_PDH + 5.7156e-07 prot_Q9K3H0 + 5.7156e-07 prot_Q9K3H1 + 5.7156e-07 prot_Q9FC62 → Acetyl-CoA + CO2 + NADH  (cytoplasm)
   Genes: SCO1269 and SCO1270 and SCO7124 and SCO4919 and SCO2181

1180. Pyruvate dehydrogenase (cytochrome) (arm)
   H2O + Pyruvate + Ubiquinone → pmet_PDH3  (cytoplasm)
   Genes: SCO6155 or SCO7412

1181. Pyruvate dehydrogenase (cytochrome) (No1)
   pmet_PDH3 + 1.6633e-06 prot_Q9ZBT3 → Acetate + CO2 + ubiquinol-8  (cytoplasm)
   Genes: SCO6155

1182. Pyruvate dehydrogenase (cytochrome) (No2)
   pmet_PDH3 + 1.6633e-06 prot_Q9L147 → Acetate + CO2 + ubiquinol-8  (cytoplasm)
   Genes: SCO7412

1183. pyruvate dehydrogenase (acetyl-transferring) (arm)
   H+ + lipoamide + Pyruvate → pmet_PDH4  (cytoplasm)
   Genes: SCO2183 or SCO2371 or SCO7124 or SCO1269 or SCO1270 or SCO3816 or SCO3817 or SCO3830 or SCO3831

1184. pyruvate dehydrogenase (acetyl-transferring) (No1)
   5.7156e-07 prot_Q9S2Q3 + pmet_PDH4 → S-Acetyldihydrolipoamide + CO2  (cytoplasm)
   Genes: SCO2183

1185. pyruvate dehydrogenase (acetyl-transferring) (No2)
   5.7156e-07 prot_Q9KY19 + pmet_PDH4 → S-Acetyldihydrolipoamide + CO2  (cytoplasm)
   Genes: SCO2371

1186. pyruvate dehydrogenase (acetyl-transferring) (No3)
   5.7156e-07 prot_Q9FC62 + pmet_PDH4 → S-Acetyldihydrolipoamide + CO2  (cytoplasm)
   Genes: SCO7124

1187. pyruvate dehydrogenase (acetyl-transferring) (No4)
   5.7156e-07 prot_Q9K3H1 + pmet_PDH4 → S-Acetyldihydrolipoamide + CO2  (cytoplasm)
   Genes: SCO1269

1188. pyruvate dehydrogenase (acetyl-transferring) (No5)
   5.7156e-07 prot_Q9K3H0 + pmet_PDH4 → S-Acetyldihydrolipoamide + CO2  (cytoplasm)
   Genes: SCO1270

1189. pyruvate dehydrogenase (acetyl-transferring) (No6)
   5.7156e-07 prot_Q9XA61 + pmet_PDH4 → S-Acetyldihydrolipoamide + CO2  (cytoplasm)
   Genes: SCO3816

1190. pyruvate dehydrogenase (acetyl-transferring) (No7)
   5.7156e-07 prot_Q9XA60 + pmet_PDH4 → S-Acetyldihydrolipoamide + CO2  (cytoplasm)
   Genes: SCO3817

1191. pyruvate dehydrogenase (acetyl-transferring) (No8)
   5.7156e-07 prot_Q9XA48 + pmet_PDH4 → S-Acetyldihydrolipoamide + CO2  (cytoplasm)
   Genes: SCO3830

1192. pyruvate dehydrogenase (acetyl-transferring) (No9)
   5.7156e-07 prot_Q8CJV5 + pmet_PDH4 → S-Acetyldihydrolipoamide + CO2  (cytoplasm)
   Genes: SCO3831

1193. pyruvate oxidase (arm)
   FAD + H2O + Pyruvate → pmet_POX3  (cytoplasm)
   Genes: SCO6155 or SCO7412

1194. pyruvate oxidase (No1)
   1.6633e-06 prot_Q9ZBT3 + pmet_POX3 → Acetate + CO2 + FADH2  (cytoplasm)
   Genes: SCO6155

1195. pyruvate oxidase (No2)
   1.6633e-06 prot_Q9L147 + pmet_POX3 → Acetate + CO2 + FADH2  (cytoplasm)
   Genes: SCO7412

1196. Pyruvate,phosphate dikinase (arm)
   ATP + Phosphate + Pyruvate → pmet_PPDK  (cytoplasm)
   Genes: SCO0208 or SCO2494

1197. Pyruvate,phosphate dikinase (No1)
   pmet_PPDK + 1.8519e-05 prot_Q9RI40 → AMP + H+ + Phosphoenolpyruvate + Diphosphate  (cytoplasm)
   Genes: SCO0208

1198. phosphoenolpyruvate carboxylase (No1)
   CO2 + H2O + Phosphoenolpyruvate + 5.144e-07 prot_Q9RNU9 → H+ + Oxaloacetate + Phosphate  (cytoplasm)
   Genes: SCO3127

1199. phosphoenolpyruvate carboxykinase (GTP) (No1)
   GTP + Oxaloacetate + 5.144e-06 prot_Q93JL5 → CO2 + GDP + Phosphoenolpyruvate  (cytoplasm)
   Genes: SCO4979

1200. pyruvate kinase (arm)
   ADP + H+ + Phosphoenolpyruvate → pmet_PYK  (cytoplasm)
   Genes: SCO2014 or SCO5423

1201. pyruvate kinase (No1)
   pmet_PYK + 8.6697e-08 prot_Q9S2I9 → ATP + Pyruvate  (cytoplasm)
   Genes: SCO2014

1202. Pyruvate,water dikinase (No1)
   ATP + H2O + Pyruvate + 1.8519e-05 prot_Q9RI40 → AMP + 2 H+ + Phosphoenolpyruvate + Phosphate  (cytoplasm)
   Genes: SCO0208

1203. UDP-N-acetylglucosamine 1-carboxyvinyltransferase (arm)
   Phosphoenolpyruvate + UDP-N-acetyl-D-glucosamine → pmet_UAGCVT  (cytoplasm)
   Genes: SCO2949 or SCO5998

1204. UDP-N-acetylglucosamine 1-carboxyvinyltransferase (No1)
   pmet_UAGCVT + 0.0023742 prot_Q9L1U5 → Phosphate + UDP-N-acetyl-3-O-(1-carboxyvinyl)-D-glucosamine  (cytoplasm)
   Genes: SCO2949

1205. UDP-N-acetylenolpyruvoylglucosamine reductase (No1)
   H+ + NADPH + UDP-N-acetyl-3-O-(1-carboxyvinyl)-D-glucosamine + 1.3844e-05 prot_Q9L0L7 → NADP+ + UDP-N-acetylmuramate  (cytoplasm)
   Genes: SCO4643

1206. UDP-N-acetylmuramoyl-L-alanine synthetase (No1)
   L-Alanine + ATP + UDP-N-acetylmuramate + 0.00027778 prot_Q9X827 → ADP + H+ + Phosphate + UDP-N-acetylmuramoyl-L-alanine  (cytoplasm)
   Genes: SCO6060

1207. UDP-N-acetylmuramoyl-L-alanyl-D-glutamate synthetase (No1)
   ATP + D-Glutamate + UDP-N-acetylmuramoyl-L-alanine + 6.4103e-05 prot_Q9S2W9 → ADP + H+ + Phosphate + UDP-N-acetylmuramoyl-L-alanyl-D-glutamate  (cytoplasm)
   Genes: SCO2086

1208. UDP-N-acetylglucosamine 1-carboxyvinyltransferase (No2)
   pmet_UAGCVT + 0.0023742 prot_Q8CJP9 → Phosphate + UDP-N-acetyl-3-O-(1-carboxyvinyl)-D-glucosamine  (cytoplasm)
   Genes: SCO5998

1209. N-Acetyl-D-glucosamine transport via PEP:Pyr PTS (No1)
   N-Acetyl-D-glucosamine [extracellular] + Phosphoenolpyruvate [cytoplasm] + 1.4358e-08 prot_O50515 [cytoplasm] + 1.4358e-08 prot_Q9KZP1 [cytoplasm] + 1.4358e-08 prot_Q9S2H4 [cytoplasm] + 1.4358e-08 prot_Q9S2H5 [cytoplasm] + 1.4358e-08 prot_Q9S2H6 [cytoplasm] → N-Acetyl-D-glucosamine 6-phosphate [cytoplasm] + Pyruvate [cytoplasm]
   Genes: SCO2905 and SCO2906 and SCO2907 and SCO1391 and SCO5841

1210. N-acetylglucosamine-6-phosphate deacetylase (No1)
   N-Acetyl-D-glucosamine 6-phosphate + H2O + 1.5694e-06 prot_Q9KXV7 → Acetate + D-Glucosamine 6-phosphate  (cytoplasm)
   Genes: SCO4284

1211. glucosamine-6-phosphate deaminase (No1)
   D-Glucosamine 6-phosphate + H2O + 1.5432e-07 prot_Q9K487 → D-Fructose 6-phosphate + Ammonium  (cytoplasm)
   Genes: SCO5236

1212. glutamine-fructose-6-phosphate transaminase (arm)
   D-Fructose 6-phosphate + L-Glutamine → pmet_GF6PTA  (cytoplasm)
   Genes: SCO2789 or SCO4740

1213. glutamine-fructose-6-phosphate transaminase (No1)
   pmet_GF6PTA + 1.615e-05 prot_Q9L065 → D-Glucosamine 6-phosphate + L-Glutamate  (cytoplasm)
   Genes: SCO2789

1214. phosphoglucosamine mutase (reversible) (No1)
   D-Glucosamine 6-phosphate + 3.5162e-05 prot_Q53876 → D-Glucosamine 1-phosphate  (cytoplasm)
   Genes: SCO4736

1215. phosphoglucosamine mutase (No1)
   D-Glucosamine 1-phosphate + 3.5162e-05 prot_Q53876 → D-Glucosamine 6-phosphate  (cytoplasm)
   Genes: SCO4736

1216. glutamate racemase (reversible) (No1)
   L-Glutamate + 2.3823e-09 prot_Q9EX22 → D-Glutamate  (cytoplasm)
   Genes: SCO1018

1217. glutamate racemase (No1)
   D-Glutamate + 4.6451e-08 prot_Q9EX22 → L-Glutamate  (cytoplasm)
   Genes: SCO1018

1218. phenylalanine transaminase (reversible) (arm)
   L-Glutamate + Phenylpyruvate → pmet_PHETA1_REV  (cytoplasm)
   Genes: SCO1859 or SCO2053 or SCO3944 or SCO4645 or SCO3658

1219. phenylalanine transaminase (reversible) (No1)
   4.1459e-07 prot_Q93RW7 + pmet_PHETA1_REV → 2-Oxoglutarate + L-Phenylalanine  (cytoplasm)
   Genes: SCO1859

1220. tyrosine transaminase (arm)
   2-Oxoglutarate + L-Tyrosine → pmet_TYRTA  (cytoplasm)
   Genes: SCO1859 or SCO2053 or SCO3944 or SCO4645 or SCO3658

1221. tyrosine transaminase (No1)
   8.9606e-08 prot_Q93RW7 + pmet_TYRTA → 3-(4-Hydroxyphenyl)pyruvate + L-Glutamate  (cytoplasm)
   Genes: SCO1859

1222. tyrosine transaminase (reversible) (arm)
   3-(4-Hydroxyphenyl)pyruvate + L-Glutamate → pmet_TYRTA_REV  (cytoplasm)
   Genes: SCO1859 or SCO2053 or SCO3944 or SCO4645 or SCO3658

1223. tyrosine transaminase (reversible) (No1)
   4.1459e-07 prot_Q93RW7 + pmet_TYRTA_REV → 2-Oxoglutarate + L-Tyrosine  (cytoplasm)
   Genes: SCO1859

1224. R00621 (No1)
   2-Oxoglutarate + H+ + Thiamine diphosphate + 0.00020281 prot_Q9FBR4 → 3-Carboxy-1-hydroxypropyl-ThPP + CO2  (cytoplasm)
   Genes: SCO5281

1225. 2,5-dioxopentanoate:NADP+ 5-oxidoreductase (reversible) (arm)
   2-Oxoglutarate + 2 H+ + NADPH → pmet_DIOP5OR_REV  (cytoplasm)
   Genes: SCO1706 or SCO3420 or SCO4913 or SCO5679

1226. 2,5-dioxopentanoate:NADP+ 5-oxidoreductase (reversible) (No1)
   1.1574e-06 prot_Q9S246 + pmet_DIOP5OR_REV → 2,5-Dioxopentanoate + H2O + NADP+  (cytoplasm)
   Genes: SCO1706

1227. 2,5-dioxopentanoate:NADP+ 5-oxidoreductase (reversible) (No2)
   1.1574e-06 prot_Q9X8J9 + pmet_DIOP5OR_REV → 2,5-Dioxopentanoate + H2O + NADP+  (cytoplasm)
   Genes: SCO3420

1228. 2,5-dioxopentanoate:NADP+ 5-oxidoreductase (reversible) (No3)
   1.1574e-06 prot_Q9AD84 + pmet_DIOP5OR_REV → 2,5-Dioxopentanoate + H2O + NADP+  (cytoplasm)
   Genes: SCO4913

1229. 2,5-dioxopentanoate:NADP+ 5-oxidoreductase (reversible) (No4)
   1.1574e-06 prot_Q9KYT6 + pmet_DIOP5OR_REV → 2,5-Dioxopentanoate + H2O + NADP+  (cytoplasm)
   Genes: SCO5679

1230. isocitrate dehydrogenase (NADP) (reversible) (No1)
   2-Oxoglutarate + CO2 + NADPH + 1.0064e-05 prot_Q9KZF3 → Isocitrate + NADP+  (cytoplasm)
   Genes: SCO7000

1231. Isocitrate lyase (No1)
   Isocitrate + 2.2769e-05 prot_Q93J62 → Glyoxylate + Succinate  (cytoplasm)
   Genes: SCO0982

1232. beta-methylmalyl-CoA lyase;beta-methylmalyl CoA lyase (reversible) (No1)
   Glyoxylate + Propanoyl-CoA + 4.8733e-07 prot_Q9ZBK3 → (2R,3S)-beta-methylmalyl-CoA  (cytoplasm)
   Genes: SCO6471

1233. beta-methylmalyl-CoA lyase;beta-methylmalyl CoA lyase (No1)
   (2R,3S)-beta-methylmalyl-CoA + 4.8733e-07 prot_Q9ZBK3 → Glyoxylate + Propanoyl-CoA  (cytoplasm)
   Genes: SCO6471

1234. 2-dehydro-3-deoxy-phosphogluconate aldolase (reversible) (arm)
   Glyoxylate + Pyruvate → pmet_DDPGA_REV  (cytoplasm)
   Genes: SCO0852 or SCO2298 or SCO3473 or SCO3495

1235. 2-dehydro-3-deoxy-phosphogluconate aldolase (reversible) (No1)
   0.022957 prot_Q9RCV9 + pmet_DDPGA_REV → 4-Hydroxy-2-oxoglutarate  (cytoplasm)
   Genes: SCO0852

1236. 2-dehydro-3-deoxy-phosphogluconate aldolase (reversible) (No2)
   0.022957 prot_Q9L015 + pmet_DDPGA_REV → 4-Hydroxy-2-oxoglutarate  (cytoplasm)
   Genes: SCO2298

1237. 2-dehydro-3-deoxy-phosphogluconate aldolase (reversible) (No3)
   0.022957 prot_Q9RKG4 + pmet_DDPGA_REV → 4-Hydroxy-2-oxoglutarate  (cytoplasm)
   Genes: SCO3473

1238. 2-dehydro-3-deoxy-phosphogluconate aldolase (reversible) (No4)
   0.022957 prot_Q9RKE3 + pmet_DDPGA_REV → 4-Hydroxy-2-oxoglutarate  (cytoplasm)
   Genes: SCO3495

1239. glycolate dehydrogenase;glyoxylate reductase (reversible) (arm)
   Glyoxylate + H+ + NADH → pmet_GLYCTD_REV  (cytoplasm)
   Genes: SCO0348 or SCO3478 or SCO7119

1240. glycolate dehydrogenase;glyoxylate reductase (reversible) (No1)
   4.8225e-07 prot_Q9RJW2 + pmet_GLYCTD_REV → Glycolate + NAD+  (cytoplasm)
   Genes: SCO0348

1241. glycolate dehydrogenase;glyoxylate reductase (arm)
   Glycolate + NAD+ → pmet_GLYCTD  (cytoplasm)
   Genes: SCO0348 or SCO3478 or SCO7119

1242. glycolate dehydrogenase;glyoxylate reductase (No1)
   pmet_GLYCTD + 4.8225e-07 prot_Q9RJW2 → Glyoxylate + H+ + NADH  (cytoplasm)
   Genes: SCO0348

1243. glycolate dehydrogenase;glyoxylate reductase (No2)
   pmet_GLYCTD + 4.8225e-07 prot_Q9RKF9 → Glyoxylate + H+ + NADH  (cytoplasm)
   Genes: SCO3478

1244. glycolate dehydrogenase;glyoxylate reductase (No3)
   pmet_GLYCTD + 4.8225e-07 prot_Q9FC67 → Glyoxylate + H+ + NADH  (cytoplasm)
   Genes: SCO7119

1245. Glycolate oxidase (No1)
   Glycolate + O2 + 0.00025253 prot_Q9S2F6 → Glyoxylate + Hydrogen peroxide  (cytoplasm)
   Genes: SCO2925

1246. (S)-2-hydroxy-acid oxidase (arm)
   Glycolate + Ubiquinone → pmet_GLYCTO2  (cytoplasm)
   Genes: SCO2925 or SCO3228

1247. (S)-2-hydroxy-acid oxidase (No1)
   0.00084175 prot_Q9S2F6 + pmet_GLYCTO2 → Glyoxylate + ubiquinol-8  (cytoplasm)
   Genes: SCO2925

1248. (S)-2-hydroxy-acid oxidase (No2)
   7.9365e-05 prot_Q9Z4X8 + pmet_GLYCTO2 → Glyoxylate + ubiquinol-8  (cytoplasm)
   Genes: SCO3228

1249. Glycolate oxidase (No1)
   Glycolate + Menaquinone 9 + 0.00084175 prot_Q9S2F6 → Glyoxylate + Menaquinol 9  (cytoplasm)
   Genes: SCO2925

1250. glycolate dehydrogenase;glyoxylate reductase (reversible) (No2)
   4.8225e-07 prot_Q9RKF9 + pmet_GLYCTD_REV → Glycolate + NAD+  (cytoplasm)
   Genes: SCO3478

1251. glycolate dehydrogenase;glyoxylate reductase (reversible) (No3)
   4.8225e-07 prot_Q9FC67 + pmet_GLYCTD_REV → Glycolate + NAD+  (cytoplasm)
   Genes: SCO7119

1252. Butyryl-CoA dehydrogenase (arm)
   FAD + Propanoyl-CoA → pmet_PCFO  (cytoplasm)
   Genes: SCO1690 or SCO2774 or SCO6787

1253. Butyryl-CoA dehydrogenase (No1)
   7.7809e-06 prot_Q9S262 + pmet_PCFO → FADH2 + Acryloyl-CoA  (cytoplasm)
   Genes: SCO1690

1254. acryloyl-CoA reductase, EC 1.3.1.95
   H+ + NADH + Acryloyl-CoA → NAD+ + Propanoyl-CoA  (cytoplasm)
   Genes: SCO0312 or SCO6938 or SCO5984

1255. propionyl-CoA carboxylase (arm)
   ATP + Bicarbonate + Propanoyl-CoA → pmet_PPCOAC  (cytoplasm)
   Genes: (SCO2776 and SCO2777) or (SCO4380 and SCO4381) or (SCO4921 and SCO4925) or (SCO4921 and SCO4926) or (SCO6271 and SCO4925) or (SCO6271 and SCO4926)

1256. propionyl-CoA carboxylase (No1)
   6.9444e-05 prot_Q9L076 + 6.9444e-05 prot_Q9L077 + pmet_PPCOAC → ADP + H+ + (S)-Methylmalonyl-CoA + Phosphate  (cytoplasm)
   Genes: SCO2776 and SCO2777

1257. propionyl-CoA carboxylase (No2)
   pmet_PPCOAC + 0.00013889 prot_Q9K3W3 + 0.00013889 prot_Q9K3W4 → ADP + H+ + (S)-Methylmalonyl-CoA + Phosphate  (cytoplasm)
   Genes: SCO4380 and SCO4381

1258. propionyl-CoA carboxylase (No3)
   0.00013889 prot_Q9EWV4 + pmet_PPCOAC + 0.00013889 prot_Q9EWV8 → ADP + H+ + (S)-Methylmalonyl-CoA + Phosphate  (cytoplasm)
   Genes: SCO4921 and SCO4925

1259. propionyl-CoA carboxylase (No4)
   0.00013889 prot_Q9EWV4 + pmet_PPCOAC + 0.00013889 prot_Q7AKI7 + 0.00013889 prot_Q9X4K7 → ADP + H+ + (S)-Methylmalonyl-CoA + Phosphate  (cytoplasm)
   Genes: SCO4921 and SCO4926

1260. Phosphate acetyltransferase (No1)
   Phosphate + Propanoyl-CoA + 1.8519e-07 prot_Q8CJR5 → CoA + Propanoyl phosphate  (cytoplasm)
   Genes: SCO5425

1261. Propionate kinase (No1)
   ADP + Propanoyl phosphate + 7.9026e-08 prot_Q9L298 → ATP + Propionate (n-C3:0)  (cytoplasm)
   Genes: SCO5424

1262. acetyl-CoA synthase (propionate) (arm)
   ATP + CoA + Propionate (n-C3:0) → pmet_ACS2  (cytoplasm)
   Genes: SCO3563 or SCO6195

1263. acetyl-CoA synthase (propionate) (No1)
   2.7612e-06 prot_Q9X928 + pmet_ACS2 → AMP + Propanoyl-CoA + Diphosphate  (cytoplasm)
   Genes: SCO3563

1264. acetyl-CoA synthase (propionate) (No2)
   2.7612e-06 prot_Q9Z5A7 + pmet_ACS2 → AMP + Propanoyl-CoA + Diphosphate  (cytoplasm)
   Genes: SCO6195

1265. acetyl-CoA synthetase (arm)
   ATP + Propionate (n-C3:0) → pmet_APATc  (cytoplasm)
   Genes: SCO3563 or SCO5983 or SCO6195

1266. acetyl-CoA synthetase (No1)
   2.7612e-06 prot_Q9X928 + pmet_APATc → Diphosphate + Propinol adenylate  (cytoplasm)
   Genes: SCO3563

1267. acetyl-CoA synthetase (arm)
   CoA + Propinol adenylate → pmet_PACPTc  (cytoplasm)
   Genes: SCO3563 or SCO5983 or SCO6195

1268. acetyl-CoA synthetase (No1)
   2.9551e-08 prot_Q9X928 + pmet_PACPTc → AMP + Propanoyl-CoA  (cytoplasm)
   Genes: SCO3563

1269. acetyl-CoA synthetase (No2)
   2.9551e-08 prot_Q93JE4 + pmet_PACPTc → AMP + Propanoyl-CoA  (cytoplasm)
   Genes: SCO5983

1270. acetyl-CoA synthetase (No3)
   2.9551e-08 prot_Q9Z5A7 + pmet_PACPTc → AMP + Propanoyl-CoA  (cytoplasm)
   Genes: SCO6195

1271. acetyl-CoA synthetase (No2)
   2.7612e-06 prot_Q93JE4 + pmet_APATc → Diphosphate + Propinol adenylate  (cytoplasm)
   Genes: SCO5983

1272. acetyl-CoA synthetase (No3)
   2.7612e-06 prot_Q9Z5A7 + pmet_APATc → Diphosphate + Propinol adenylate  (cytoplasm)
   Genes: SCO6195

1273. Propionate kinase (reversible) (No1)
   ATP + Propionate (n-C3:0) + 1.8519e-07 prot_Q9L298 → ADP + Propanoyl phosphate  (cytoplasm)
   Genes: SCO5424

1274. enoyl-CoA hydratase (arm)
   H2O + Acryloyl-CoA → pmet_HPHL  (cytoplasm)
   Genes: SCO0364 or SCO4930 or SCO6948 or SCO5979 or SCO4384 or SCO6732

1275. enoyl-CoA hydratase (No1)
   pmet_HPHL + 1.462e-05 prot_Q9RJU6 → 3-Hydroxypropanoyl coenzymeA  (cytoplasm)
   Genes: SCO0364

1276. enoyl-CoA hydratase (No2)
   pmet_HPHL + 1.462e-05 prot_Q9EWW0 → 3-Hydroxypropanoyl coenzymeA  (cytoplasm)
   Genes: SCO4930

1277. enoyl-CoA hydratase (No3)
   pmet_HPHL + 1.462e-05 prot_Q9KYJ3 → 3-Hydroxypropanoyl coenzymeA  (cytoplasm)
   Genes: SCO6948

1278. enoyl-CoA hydratase (No4)
   pmet_HPHL + 1.462e-05 prot_Q93JE8 → 3-Hydroxypropanoyl coenzymeA  (cytoplasm)
   Genes: SCO5979

1279. enoyl-CoA hydratase (No5)
   1.462e-05 prot_Q9K3W0 + pmet_HPHL → 3-Hydroxypropanoyl coenzymeA  (cytoplasm)
   Genes: SCO4384

1280. enoyl-CoA hydratase (No6)
   1.462e-05 prot_Q9X7N8 + pmet_HPHL → 3-Hydroxypropanoyl coenzymeA  (cytoplasm)
   Genes: SCO6732

1281. Butyryl-CoA dehydrogenase (No2)
   7.7809e-06 prot_Q9L079 + pmet_PCFO → FADH2 + Acryloyl-CoA  (cytoplasm)
   Genes: SCO2774

1282. Butyryl-CoA dehydrogenase (No3)
   7.7809e-06 prot_Q9X7Y2 + pmet_PCFO → FADH2 + Acryloyl-CoA  (cytoplasm)
   Genes: SCO6787

1283. aconitase (half-reaction B, Isocitrate hydro-lyase) (reversible) (No1)
   Isocitrate + 0.00025253 prot_Q7AKF3 → cis-Aconitate + H2O  (cytoplasm)
   Genes: SCO5999

1284. aconitase (half-reaction A, Citrate hydro-lyase) (reversible) (No1)
   cis-Aconitate + H2O + 5.3419e-05 prot_Q7AKF3 → Citrate  (cytoplasm)
   Genes: SCO5999

1285. Citrate lyase (arm)
   Citrate → pmet_CITL  (cytoplasm)
   Genes: SCO2033 or SCO6471

1286. Citrate lyase (No1)
   pmet_CITL + 4.8733e-07 prot_Q9S2U9 → Acetate + Oxaloacetate  (cytoplasm)
   Genes: SCO2033

1287. malate dehydrogenase (reversible) (No1)
   H+ + NADH + Oxaloacetate + 1.4854e-07 prot_Q9K3J3 → L-Malate + NAD+  (cytoplasm)
   Genes: SCO4827

1288. malic enzyme (NAD) (arm)
   L-Malate + NAD+ → pmet_ME1  (cytoplasm)
   Genes: SCO2951 or SCO5261

1289. malic enzyme (NAD) (No1)
   pmet_ME1 + 2.0668e-06 prot_Q9L1U4 → CO2 + NADH + Pyruvate  (cytoplasm)
   Genes: SCO2951

1290. L-tryptophan:pyruvate aminotransferase;tryptophanmdashpyruvate aminotransferase (arm)
   Pyruvate + L-Tryptophan → pmet_TRYPYRAT  (cytoplasm)
   Genes: SCO3944 or SCO2053

1291. L-tryptophan:pyruvate aminotransferase;tryptophanmdashpyruvate aminotransferase (No1)
   2.8058e-07 prot_Q9ZBY8 + pmet_TRYPYRAT → L-Alanine + (indol-3-yl)pyruvate  (cytoplasm)
   Genes: SCO3944

1292. alanine racemase (No1)
   L-Alanine + 5.0505e-06 prot_O86786 → D-Alanine  (cytoplasm)
   Genes: SCO4745

1293. glycerol techoic acid synthesis (D-ala, n=25)
   N-Acetyl-D-glucosamine + 25 D-Alanine + 25 ATP + 25 CDPglycerol + UDP-N-acetyl-D-mannosamine → 25 AMP + 25 CMP + glycerol teichoic acid (n=25), unlinked, D-ala substituted + 26 H+ + 25 Diphosphate + UDP  (cytoplasm)

1294. D-alanine-D-alanine ligase (No1)
   2 D-Alanine + ATP + 0.00033267 prot_Q9ZBR9 → ADP + D-Alanyl-D-alanine + H+ + Phosphate  (cytoplasm)
   Genes: SCO5560

1295. D-alanine-D-alanine dipeptidase (arm)
   D-Alanyl-D-alanine + H2O → pmet_ALAALAD  (cytoplasm)
   Genes: SCO1396 or SCO2328 or SCO3596

1296. D-alanine-D-alanine dipeptidase (No1)
   pmet_ALAALAD + 6.9266e-05 prot_Q9KZN6 → 2 D-Alanine  (cytoplasm)
   Genes: SCO1396

1297. D-alanine-D-lactate ligase (No1)
   D-Alanine + ATP + D-Lactate + 0.00016633 prot_Q9XAK7 → ADP + D-Alanyl-D-lactate + H+ + Phosphate  (cytoplasm)
   Genes: SCO3595

1298. D-alanine transaminase (arm)
   D-Alanine + Pyridoxal 5'-phosphate → pmet_ALATA_D2  (cytoplasm)
   Genes: SCO1087 or SCO4837 or SCO5470 or SCO5364

1299. D-alanine transaminase (No1)
   pmet_ALATA_D2 + 4.3403e-07 prot_Q9K3R1 → Pyridoxamine 5'-phosphate + Pyruvate  (cytoplasm)
   Genes: SCO1087

1300. pyridoxamine 5'-phosphate oxidase (arm)
   H2O + O2 + Pyridoxamine 5'-phosphate → pmet_PYAM5PO  (cytoplasm)
   Genes: SCO4387 or SCO4418

1301. pyridoxamine 5'-phosphate oxidase (No1)
   9.9206e-06 prot_Q9K3V7 + pmet_PYAM5PO → Hydrogen peroxide + Ammonium + Pyridoxal 5'-phosphate  (cytoplasm)
   Genes: SCO4387

1302. alanine transaminase (arm)
   L-Alanine + Pyridoxal 5'-phosphate → pmet_ALATA_L2  (cytoplasm)
   Genes: SCO1087 or SCO4837 or SCO5470 or SCO5364

1303. alanine transaminase (No1)
   4.3403e-07 prot_Q9K3R1 + pmet_ALATA_L2 → Pyridoxamine 5'-phosphate + Pyruvate  (cytoplasm)
   Genes: SCO1087

1304. valinemdashpyruvate aminotransferase (arm)
   Pyruvate + L-Valine → pmet_VPAMTr  (cytoplasm)
   Genes: SCO4984 or SCO6222

1305. valinemdashpyruvate aminotransferase (No1)
   7.1963e-06 prot_Q93JL0 + pmet_VPAMTr → 3-Methyl-2-oxobutanoate + L-Alanine  (cytoplasm)
   Genes: SCO4984

1306. 2-oxoisovalerate dehydrogenase (acylating; 3-methyl-2-oxobutanoate) (arm)
   3-Methyl-2-oxobutanoate + CoA + NAD+ → pmet_OIVD2  (cytoplasm)
   Genes: (SCO3816 and SCO3817 and SCO3815 and SCO0884) or (SCO3816 and SCO3817 and SCO3815 and SCO2180) or (SCO3816 and SCO3817 and SCO3815 and SCO4919) or (SCO3816 and SCO3817 and SCO3829 and SCO0884) or (SCO3816 and SCO3817 and SCO3829 and SCO2180) or (SCO3816 and SCO3817 and SCO3829 and SCO4919) or (SCO3830 and SCO3831 and SCO3815 and SCO0884) or (SCO3830 and SCO3831 and SCO3815 and SCO2180) or (SCO3830 and SCO3831 and SCO3815 and SCO4919) or (SCO3830 and SCO3831 and SCO3829 and SCO0884) or (SCO3830 and SCO3831 and SCO3829 and SCO2180) or (SCO3830 and SCO3831 and SCO3829 and SCO4919)

1307. 2-oxoisovalerate dehydrogenase (acylating; 3-methyl-2-oxobutanoate) (No1)
   5.3112e-05 prot_Q9RD26 + 5.3112e-05 prot_Q9XA62 + 5.3112e-05 prot_Q9XA60 + 5.3112e-05 prot_Q9XA61 + pmet_OIVD2 → CO2 + Isobutyryl-CoA + NADH  (cytoplasm)
   Genes: SCO3816 and SCO3817 and SCO3815 and SCO0884

1308. acyl-CoA dehydrogenase (Isobutiryl-CoA) (No1)
   FAD + Isobutyryl-CoA + 3.268e-08 prot_Q7AKN2 → 2-Methylprop-2-enoyl-CoA + FADH2  (cytoplasm)
   Genes: SCO2779

1309. 3-hydroxyacyl-CoA dehydratase (3-hydroxyisobutyryl-CoA) (arm)
   2-Methylprop-2-enoyl-CoA + H2O → pmet_ECOAH12  (cytoplasm)
   Genes: SCO4384 or SCO6732

1310. 3-hydroxyacyl-CoA dehydratase (3-hydroxyisobutyryl-CoA) (No1)
   1.462e-05 prot_Q9K3W0 + pmet_ECOAH12 → (S)-3-Hydroxyisobutyryl-CoA  (cytoplasm)
   Genes: SCO4384

1311. 3-hydroxyacyl-CoA dehydratase (3-hydroxyisobutyryl-CoA) (No2)
   1.462e-05 prot_Q9X7N8 + pmet_ECOAH12 → (S)-3-Hydroxyisobutyryl-CoA  (cytoplasm)
   Genes: SCO6732

1312. Butyryl-CoA dehydrogenase (arm)
   Isobutyryl-CoA + Menaquinone 9 → pmet_IBCOAQ9R  (cytoplasm)
   Genes: SCO1690 or SCO2774 or SCO6787

1313. Butyryl-CoA dehydrogenase (No1)
   7.7809e-06 prot_Q9S262 + pmet_IBCOAQ9R → 2-Methylprop-2-enoyl-CoA + Menaquinol 9  (cytoplasm)
   Genes: SCO1690

1314. Butyryl-CoA dehydrogenase (No2)
   7.7809e-06 prot_Q9L079 + pmet_IBCOAQ9R → 2-Methylprop-2-enoyl-CoA + Menaquinol 9  (cytoplasm)
   Genes: SCO2774

1315. Butyryl-CoA dehydrogenase (No3)
   7.7809e-06 prot_Q9X7Y2 + pmet_IBCOAQ9R → 2-Methylprop-2-enoyl-CoA + Menaquinol 9  (cytoplasm)
   Genes: SCO6787

1316. isobutyryl-CoA mutase (irreversible) (arm)
   Isobutyryl-CoA → pmet_IBTMr  (cytoplasm)
   Genes: (SCO5415 and SCO4800) or (SCO5415 and SCO6833)

1317. isobutyryl-CoA mutase (irreversible) (No1)
   pmet_IBTMr + 1.7581e-06 prot_Q7AKG5 + 1.7581e-06 prot_Q9KY64 + 1.7581e-06 prot_Q9X949 → Butanoyl-CoA  (cytoplasm)
   Genes: SCO5415 and SCO4800

1318. acyl-CoA dehydrogenase (butanoyl-CoA) (arm)
   Butanoyl-CoA + FAD → pmet_ACOAD1f  (cytoplasm)
   Genes: SCO1690 or SCO2774 or SCO6787

1319. acyl-CoA dehydrogenase (butanoyl-CoA) (No1)
   pmet_ACOAD1f + 2.4155e-05 prot_Q9S262 → Crotonoyl-CoA + FADH2  (cytoplasm)
   Genes: SCO1690

1320. acyl-CoA dehydrogenase (butanoyl-CoA) (reversible) (arm)
   Crotonoyl-CoA + FADH2 → pmet_ACOAD1f_REV  (cytoplasm)
   Genes: SCO1690 or SCO2774 or SCO6787

1321. acyl-CoA dehydrogenase (butanoyl-CoA) (reversible) (No1)
   7.7809e-06 prot_Q9S262 + pmet_ACOAD1f_REV → Butanoyl-CoA + FAD  (cytoplasm)
   Genes: SCO1690

1322. Butanoate:CoA ligase (AMP-forming) (reversible) (No1)
   AMP + Butanoyl-CoA + Diphosphate + 2.9551e-08 prot_Q9Z5A7 → ATP + butanoate + CoA  (cytoplasm)
   Genes: SCO6195

1323. Butanoate:CoA ligase (AMP-forming) (No1)
   ATP + butanoate + CoA + 2.7612e-06 prot_Q9Z5A7 → AMP + Butanoyl-CoA + Diphosphate  (cytoplasm)
   Genes: SCO6195

1324. acyl-CoA dehydrogenase (butanoyl-CoA) (reversible) (No2)
   7.7809e-06 prot_Q9L079 + pmet_ACOAD1f_REV → Butanoyl-CoA + FAD  (cytoplasm)
   Genes: SCO2774

1325. acyl-CoA dehydrogenase (butanoyl-CoA) (reversible) (No3)
   7.7809e-06 prot_Q9X7Y2 + pmet_ACOAD1f_REV → Butanoyl-CoA + FAD  (cytoplasm)
   Genes: SCO6787

1326. 3-hydroxyacyl-CoA dehydratase (3-hydroxybutanoyl-CoA) (reversible) (arm)
   Crotonoyl-CoA + H2O → pmet_ECOAH1_REV  (cytoplasm)
   Genes: SCO6732 or SCO4384

1327. 3-hydroxyacyl-CoA dehydratase (3-hydroxybutanoyl-CoA) (reversible) (No1)
   1.462e-05 prot_Q9X7N8 + pmet_ECOAH1_REV → (S)-3-Hydroxybutanoyl-CoA  (cytoplasm)
   Genes: SCO6732

1328. 3-hydroxybutyryl-CoA epimerase (arm)
   (S)-3-Hydroxybutanoyl-CoA → pmet_HBCOA3E  (cytoplasm)
   Genes: SCO6732 or SCO6789

1329. 3-hydroxybutyryl-CoA epimerase (No1)
   1.8519e-05 prot_Q9X7N8 + pmet_HBCOA3E → (R)-3-Hydroxybutanoyl-CoA  (cytoplasm)
   Genes: SCO6732

1330. 3-hydroxybutyryl-CoA epimerase (No2)
   pmet_HBCOA3E + 1.8519e-05 prot_Q9X7Y4 → (R)-3-Hydroxybutanoyl-CoA  (cytoplasm)
   Genes: SCO6789

1331. 3-hydroxybutyryl-CoA dehydrogenase (arm)
   (S)-3-Hydroxybutanoyl-CoA + NADP+ → pmet_HBCO_nadp  (cytoplasm)
   Genes: SCO0984 or SCO1591 or SCO3834 or SCO5385 or SCO6475

1332. 3-hydroxybutyryl-CoA dehydrogenase (No1)
   1.7024e-07 prot_Q93J60 + pmet_HBCO_nadp → Acetoacetyl-CoA + H+ + NADPH  (cytoplasm)
   Genes: SCO0984

1333. 3-hydroxybutyryl-CoA dehydrogenase (No2)
   1.7024e-07 prot_O88051 + pmet_HBCO_nadp → Acetoacetyl-CoA + H+ + NADPH  (cytoplasm)
   Genes: SCO1591

1334. 3-hydroxybutyryl-CoA dehydrogenase (No3)
   1.7024e-07 prot_Q9XA30 + pmet_HBCO_nadp → Acetoacetyl-CoA + H+ + NADPH  (cytoplasm)
   Genes: SCO3834

1335. 3-hydroxybutyryl-CoA dehydrogenase (No4)
   1.7024e-07 prot_Q9K4C6 + pmet_HBCO_nadp → Acetoacetyl-CoA + H+ + NADPH  (cytoplasm)
   Genes: SCO5385

1336. 3-hydroxybutyryl-CoA dehydrogenase (No5)
   1.7024e-07 prot_Q9ZBJ9 + pmet_HBCO_nadp → Acetoacetyl-CoA + H+ + NADPH  (cytoplasm)
   Genes: SCO6475

1337. 3-hydroxyacyl-CoA dehydrogenase (acetoacetyl-CoA) (reversible) (arm)
   (S)-3-Hydroxybutanoyl-CoA + NAD+ → pmet_HACD1_REV  (cytoplasm)
   Genes: SCO6732 or SCO0984

1338. 3-hydroxyacyl-CoA dehydrogenase (acetoacetyl-CoA) (reversible) (No1)
   1.8519e-05 prot_Q9X7N8 + pmet_HACD1_REV → Acetoacetyl-CoA + H+ + NADH  (cytoplasm)
   Genes: SCO6732

1339. 3-hydroxyacyl-CoA dehydrogenase (acetoacetyl-CoA) (reversible) (No2)
   1.7024e-07 prot_Q93J60 + pmet_HACD1_REV → Acetoacetyl-CoA + H+ + NADH  (cytoplasm)
   Genes: SCO0984

1340. 3-hydroxyacyl-CoA dehydratase (3-hydroxybutanoyl-CoA) (reversible) (No2)
   1.462e-05 prot_Q9K3W0 + pmet_ECOAH1_REV → (S)-3-Hydroxybutanoyl-CoA  (cytoplasm)
   Genes: SCO4384

1341. acyl-CoA dehydrogenase (butanoyl-CoA) (No2)
   pmet_ACOAD1f + 2.4155e-05 prot_Q9L079 → Crotonoyl-CoA + FADH2  (cytoplasm)
   Genes: SCO2774

1342. acyl-CoA dehydrogenase (butanoyl-CoA) (No3)
   pmet_ACOAD1f + 2.4155e-05 prot_Q9X7Y2 → Crotonoyl-CoA + FADH2  (cytoplasm)
   Genes: SCO6787

1343. isobutyryl-CoA mutase (irreversible) (No2)
   pmet_IBTMr + 1.7581e-06 prot_Q7AKG5 + 1.7581e-06 prot_Q9X949 + 1.7581e-06 prot_Q9L1X6 → Butanoyl-CoA  (cytoplasm)
   Genes: SCO5415 and SCO6833

1344. 2-oxoisovalerate dehydrogenase (acylating; 3-methyl-2-oxobutanoate) (No2)
   2.572e-06 prot_Q9S2Q6 + 2.572e-06 prot_Q9XA62 + 2.572e-06 prot_Q9XA60 + 2.572e-06 prot_Q9XA61 + pmet_OIVD2 → CO2 + Isobutyryl-CoA + NADH  (cytoplasm)
   Genes: SCO3816 and SCO3817 and SCO3815 and SCO2180

1345. 2-oxoisovalerate dehydrogenase (acylating; 3-methyl-2-oxobutanoate) (No3)
   5.3112e-05 prot_Q9EWF0 + 5.3112e-05 prot_Q9XA62 + 5.3112e-05 prot_Q9XA60 + 5.3112e-05 prot_Q9XA61 + pmet_OIVD2 → CO2 + Isobutyryl-CoA + NADH  (cytoplasm)
   Genes: SCO3816 and SCO3817 and SCO3815 and SCO4919

1346. 2-oxoisovalerate dehydrogenase (acylating; 3-methyl-2-oxobutanoate) (No4)
   5.3112e-05 prot_Q9RD26 + 5.3112e-05 prot_Q9XA49 + 5.3112e-05 prot_Q9XA60 + 5.3112e-05 prot_Q9XA61 + pmet_OIVD2 → CO2 + Isobutyryl-CoA + NADH  (cytoplasm)
   Genes: SCO3816 and SCO3817 and SCO3829 and SCO0884

1347. 2-oxoisovalerate dehydrogenase (acylating; 3-methyl-2-oxobutanoate) (No5)
   2.572e-06 prot_Q9S2Q6 + 2.572e-06 prot_Q9XA49 + 2.572e-06 prot_Q9XA60 + 2.572e-06 prot_Q9XA61 + pmet_OIVD2 → CO2 + Isobutyryl-CoA + NADH  (cytoplasm)
   Genes: SCO3816 and SCO3817 and SCO3829 and SCO2180

1348. 2-oxoisovalerate dehydrogenase (acylating; 3-methyl-2-oxobutanoate) (No6)
   5.3112e-05 prot_Q9EWF0 + 5.3112e-05 prot_Q9XA49 + 5.3112e-05 prot_Q9XA60 + 5.3112e-05 prot_Q9XA61 + pmet_OIVD2 → CO2 + Isobutyryl-CoA + NADH  (cytoplasm)
   Genes: SCO3816 and SCO3817 and SCO3829 and SCO4919

1349. 2-oxoisovalerate dehydrogenase (acylating; 3-methyl-2-oxobutanoate) (No7)
   5.3112e-05 prot_Q9RD26 + 5.3112e-05 prot_Q9XA62 + 5.3112e-05 prot_Q8CJV5 + 5.3112e-05 prot_Q9XA48 + pmet_OIVD2 → CO2 + Isobutyryl-CoA + NADH  (cytoplasm)
   Genes: SCO3830 and SCO3831 and SCO3815 and SCO0884

1350. 2-oxoisovalerate dehydrogenase (acylating; 3-methyl-2-oxobutanoate) (No8)
   2.572e-06 prot_Q9S2Q6 + 2.572e-06 prot_Q9XA62 + 2.572e-06 prot_Q8CJV5 + 2.572e-06 prot_Q9XA48 + pmet_OIVD2 → CO2 + Isobutyryl-CoA + NADH  (cytoplasm)
   Genes: SCO3830 and SCO3831 and SCO3815 and SCO2180

1351. 2-oxoisovalerate dehydrogenase (acylating; 3-methyl-2-oxobutanoate) (No9)
   5.3112e-05 prot_Q9EWF0 + 5.3112e-05 prot_Q9XA62 + 5.3112e-05 prot_Q8CJV5 + 5.3112e-05 prot_Q9XA48 + pmet_OIVD2 → CO2 + Isobutyryl-CoA + NADH  (cytoplasm)
   Genes: SCO3830 and SCO3831 and SCO3815 and SCO4919

1352. 2-oxoisovalerate dehydrogenase (acylating; 3-methyl-2-oxobutanoate) (No10)
   5.3112e-05 prot_Q9RD26 + 5.3112e-05 prot_Q9XA49 + 5.3112e-05 prot_Q8CJV5 + 5.3112e-05 prot_Q9XA48 + pmet_OIVD2 → CO2 + Isobutyryl-CoA + NADH  (cytoplasm)
   Genes: SCO3830 and SCO3831 and SCO3829 and SCO0884

1353. 2-oxoisovalerate dehydrogenase (acylating; 3-methyl-2-oxobutanoate) (No11)
   2.572e-06 prot_Q9S2Q6 + 2.572e-06 prot_Q9XA49 + 2.572e-06 prot_Q8CJV5 + 2.572e-06 prot_Q9XA48 + pmet_OIVD2 → CO2 + Isobutyryl-CoA + NADH  (cytoplasm)
   Genes: SCO3830 and SCO3831 and SCO3829 and SCO2180

1354. 2-oxoisovalerate dehydrogenase (acylating; 3-methyl-2-oxobutanoate) (No12)
   5.3112e-05 prot_Q9EWF0 + 5.3112e-05 prot_Q9XA49 + 5.3112e-05 prot_Q8CJV5 + 5.3112e-05 prot_Q9XA48 + pmet_OIVD2 → CO2 + Isobutyryl-CoA + NADH  (cytoplasm)
   Genes: SCO3830 and SCO3831 and SCO3829 and SCO4919

1355. valinemdashpyruvate aminotransferase (reversible) (arm)
   3-Methyl-2-oxobutanoate + L-Alanine → pmet_VPAMTr_REV  (cytoplasm)
   Genes: SCO4984 or SCO6222

1356. valinemdashpyruvate aminotransferase (reversible) (No1)
   6.7751e-06 prot_Q93JL0 + pmet_VPAMTr_REV → Pyruvate + L-Valine  (cytoplasm)
   Genes: SCO4984